Cardiolipin Biosynthesis CL(18:0/16:1(9Z)/22:5(7Z,10Z,13Z,16Z,19Z)/22:5(7Z,10Z,13Z,16Z,19Z)) (SMP0093476, PW094497)

Organism: Rattus norvegicus
Category: Metabolic

Summary:
Cardiolipin (CL) is an important component of the inner mitochondrial membrane where it constitutes about 20% of the total lipid composition. It is essential for the optimal function of numerous enzymes that are involved in mitochondrial energy metabolism (Wikipedia). Cardiolipin biosynthesis occurs mainly in the mitochondria, but there also exists an alternative synthesis route for CDP-diacylglycerol that takes place in the endoplasmic reticulum. This second route may supplement this pathway. All membrane-localized enzymes are coloured dark green in the image. First, dihydroxyacetone phosphate (or glycerone phosphate) from glycolysis is used by the cytosolic enzyme glycerol-3-phosphate dehydrogenase [NAD(+)] to synthesize sn-glycerol 3-phosphate. Second, the mitochondrial outer membrane enzyme glycerol-3-phosphate acyltransferase esterifies an acyl-group to the sn-1 position of sn-glycerol 3-phosphate to form 1-acyl-sn-glycerol 3-phosphate (lysophosphatidic acid or LPA). Third, the enzyme 1-acyl-sn-glycerol-3-phosphate acyltransferase converts LPA into phosphatidic acid (PA or 1,2-diacyl-sn-glycerol 3-phosphate) by esterifying an acyl-group to the sn-2 position of the glycerol backbone. PA is then transferred to the inner mitochondrial membrane to continue cardiolipin synthesis. Fourth, magnesium-dependent phosphatidate cytidylyltransferase catalyzes the conversion of PA into CDP-diacylglycerol. Fifth, CDP-diacylglycerol--glycerol-3-phosphate 3-phosphatidyltransferase synthesizes phosphatidylglycerophosphate (PGP). Sixth, phosphatidylglycerophosphatase and protein-tyrosine phosphatase dephosphorylates PGP to form phosphatidylglycerol (PG). Last, cardiolipin synthase catalyzes the synthesis of cardiolipin by transferring a phosphatidyl group from a second CDP-diacylglycerol to PG. It requires a divalent metal cation cofactor.

Reactions and transport:
1. NADH + Dihydroxyacetone phosphate + Hydrogen Ion => NAD + Glycerol 3-phosphate; catalyst: Glycerol-3-phosphate dehydrogenase [NAD(+)], cytoplasmic (Gpd1l)
2. Stearoyl-CoA + Glycerol 3-phosphate => Coenzyme A + LPA(18:0/0:0); catalyst: Glycerol-3-phosphate acyltransferase 2, mitochondrial (Gpat2)
3. LPA(18:0/0:0) + Palmitoleyl-CoA => Coenzyme A + PA(18:0/16:1(9Z)); catalyst: 1-acylglycerol-3-phosphate O-acyltransferase 1
4. Transport: PA(18:0/16:1(9Z)) [Mitochondrial Outer Membrane] => PA(18:0/16:1(9Z)) [Mitochondrial Inner Membrane]
5. Cytidine triphosphate + PA(18:0/16:1(9Z)) => Pyrophosphate + CDP-DG(18:0/16:1(9Z)); catalyst: Phosphatidate cytidylyltransferase (Cds2); EC 2.7.7.41
6. CDP-DG(18:0/16:1(9Z)) + Glycerol 3-phosphate => Cytidine monophosphate + PGP(18:0/16:1(9Z)); catalyst: CDP-diacylglycerol--glycerol-3-phosphate 3-phosphatidyltransferase (Pgs1); EC 2.7.8.5
7. Water + PGP(18:0/16:1(9Z)) => PG(18:0/16:1(9Z)) + Phosphate; catalyst: Phosphatidylglycerophosphatase and protein-tyrosine phosphatase 1 (Ptpmt1)
8. PG(18:0/16:1(9Z)) + CDP-DG(22:5(7Z,10Z,13Z,16Z,19Z)/22:5(7Z,10Z,13Z,16Z,19Z)) => Cytidine monophosphate + CL(18:0/16:1(9Z)/22:5(7Z,10Z,13Z,16Z,19Z)/22:5(7Z,10Z,13Z,16Z,19Z)); catalyst: Cardiolipin synthase (CMP-forming) (Crls1)

Linked pathways:
Glycolysis via Dihydroxyacetone phosphate

Proteins:
Phosphatidate cytidylyltransferase (Cds2, G3V8W2); Phosphatidylglycerophosphatase and protein-tyrosine phosphatase 1 (Ptpmt1, G3V7B6); CDP-diacylglycerol--glycerol-3-phosphate 3-phosphatidyltransferase (Pgs1, D4A5W8); Cardiolipin synthase (CMP-forming) (Crls1, Q5U2V5); Glycerol-3-phosphate dehydrogenase [NAD(+)] (Gpd1l, D3ZAP9); Glycerol-3-phosphate acyltransferase 2, mitochondrial (Gpat2, D3ZI76); 1-acylglycerol-3-phosphate O-acyltransferase 1

Metabolites:
CDP-DG(18:0/16:1(9Z)); CDP-DG(22:5(7Z,10Z,13Z,16Z,19Z)/22:5(7Z,10Z,13Z,16Z,19Z)); CL(18:0/16:1(9Z)/22:5(7Z,10Z,13Z,16Z,19Z)/22:5(7Z,10Z,13Z,16Z,19Z)); Coenzyme A; Cytidine monophosphate; Cytidine triphosphate; Dihydroxyacetone phosphate; Glycerol 3-phosphate; Hydrogen Ion; LPA(18:0/0:0); NAD; NADH; PA(18:0/16:1(9Z)); PG(18:0/16:1(9Z)); PGP(18:0/16:1(9Z)); Palmitoleyl-CoA; Phosphate; Pyrophosphate; Stearoyl-CoA; Water